Alanine and aspartate metabolism in Bifidobacterium bifidum LMG 13195
Subsystem of AGORA2 Bifidobacterium bifidum LMG 13195, a genome-scale metabolic model of Bifidobacterium bifidum LMG 13195, version 2.01. It holds 8 reactions and 15 genes.

1. Alanine Racemase (ALAR), EC 5.1.1.1
   L-alanine ⇌ D-alanine  (cytosol)
   Genes: 1207542.3.1651.peg
   Rhea 20252; KEGG R00401; MetaNetX MNXR95693

2. D-alanine--D-alanine ligase (EC 6.3.2.4) (ALAALA)
   2 D-alanine + ATP → ADP + D-Alanyl-D-alanine + H+ + phosphate  (cytosol)
   MetaNetX MNXR614

3. L-Asparagine:hydroxylamine gamma-aspartyltransferase (HAGAT)
   L-asparagine + H+ + Hydroxylamine ⇌ L-Aspartylhydroxamate + Ammonium  (cytosol)
   Genes: WP_003818001.1

4. N-Acetyl-L-Aspartate Amidohydrolase (NACASPAH), EC 3.5.1.15
   N-acetyl-L-aspartate(2-) + H2O → Acetate + L-aspartate  (cytosol)
   Genes: WP_003812833.1 or LMG13195_RS06615
   MetaNetX MNXR101806

5. Argininosuccinate Synthase (ARGSS), EC 6.3.4.5
   L-aspartate + ATP + L-citrulline → AMP + N(omega)-(L-Arginino)succinate + H+ + Diphosphate  (cytosol)
   Genes: 1207542.3.1296_23.peg
   Rhea 10935; KEGG R01954; MetaNetX MNXR95949

6. Argininosuccinate Lyase (ARGSL), EC 4.3.2.1
   N(omega)-(L-Arginino)succinate ⇌ L-arginine + Fumarate  (cytosol)
   Genes: 1207542.3.1856_26.peg or 1207542.3.835_25.peg
   Rhea 24023; KEGG R01086; MetaNetX MNXR95948

7. L-aspartase (ASPT), EC 4.3.1.1
   L-aspartate → Fumarate + Ammonium  (cytosol)
   Genes: LMG13195_RS09175 or WP_003815424.1
   Rhea 16604; KEGG R00490; MetaNetX MNXR96099

8. Aspartate Transaminase (ASPTA), EC 2.6.1.1
   2-Oxoglutarate + L-aspartate ⇌ L-glutamate + Oxaloacetate  (cytosol)
   Genes: 1207542.3.124.peg or 1207542.3.1240.peg or 1207542.3.1253.peg or 1207542.3.1906.peg or 1207542.3.352.peg or 1207542.3.665.peg
   Rhea 21827; KEGG R00355; MetaNetX MNXR96079

Genes: 1207542.3.1651.peg, 1207542.3.1856_26.peg, 1207542.3.835_25.peg, 1207542.3.1296_23.peg, LMG13195_RS09175, WP_003815424.1, 1207542.3.124.peg, 1207542.3.1240.peg, 1207542.3.1253.peg, 1207542.3.1906.peg, 1207542.3.352.peg, 1207542.3.665.peg, WP_003818001.1, WP_003812833.1, LMG13195_RS06615